De Novo Triacylglycerol Biosynthesis TG(19:0/i-24:0/i-15:0) (SMP0109079, PW110122)

Organism: Bos taurus
Category: Metabolic
Propagated by homology from PW034494

Description
A triglyceride (TG, triacylglycerol, TAG, or triacylglyceride) is an ester derived from glycerol and three fatty acids. Triglycerides are the main constituents of body fat in humans and other animals, as well as vegetable fat. They are also present in the blood to enable the bidirectional transference of adipose fat and blood glucose from the liver, and are a major component of human skin oils (Wikipedia). De novo biosynthesis of triglycerides is also known as the phosphatidic acid pathway, and it is mainly associated with the liver and adipose tissue. All membrane-localized enzymes are coloured dark green in the image. First, dihydroxyacetone phosphate (or glycerone phosphate) from glycolysis is used by the cytosolic enzyme glycerol-3-phosphate dehydrogenase [NAD(+)] to synthesize sn-glycerol 3-phosphate. Second, the mitochondrial outer membrane enzyme glycerol-3-phosphate acyltransferase esterifies an acyl-group to the sn-1 position of sn-glycerol 3-phosphate to form 1-acyl-sn-glycerol 3-phosphate (lysophosphatidic acid or LPA). The next three steps are localized to the endoplasmic reticulum membrane. The enzyme 1-acyl-sn-glycerol-3-phosphate acyltransferase converts LPA into phosphatidic acid (1,2-diacyl-sn-glycerol 3-phosphate) by esterifying an acyl-group to the sn-2 position of the glycerol backbone. Next, magnesium-dependent phosphatidate phosphatase catalyzes the conversion of phosphatidic acid into diacylglycerol. Last, the enzyme diacylglycerol O-acyltransferase synthesizes triacylglycerol from diacylglycerol and a fatty acyl-CoA.

Proteins
Glycerol-3-phosphate dehydrogenase [NAD(+)], cytoplasmic (GPD1, Q5EA88); Dihydroxyacetone phosphate acyltransferase (GNPAT, A4IF87); Lipin 1 (LPIN1, E1BPE8); Diacylglycerol O-acyltransferase 1 (DGAT1, Q8MK44); 1-acyl-sn-glycerol-3-phosphate acyltransferase alpha (AGPAT1, Q95JH2)

Metabolites
Coenzyme A; DG(19:0/i-24:0/0:0); Dihydroxyacetone phosphate; Glycerol 3-phosphate; Hydrogen Ion; Isopentadecanoyl-CoA; Isotetracosanoyl-CoA; LPA(19:0/0:0); NAD; NADH; Nonadecanoyl-CoA; PA(19:0/i-24:0); Phosphate; TG(19:0/i-24:0/i-15:0); Water

Steps
1. NADH + Dihydroxyacetone phosphate + Hydrogen Ion => NAD + Glycerol 3-phosphate; catalyst: Glycerol-3-phosphate dehydrogenase [NAD(+)], cytoplasmic (GPD1)
2. Nonadecanoyl-CoA + Glycerol 3-phosphate => Coenzyme A + LPA(19:0/0:0); catalyst: Dihydroxyacetone phosphate acyltransferase (GNPAT)
3. Transport: LPA(19:0/0:0) [Mitochondrial Outer Membrane] => LPA(19:0/0:0) [Endoplasmic Reticulum Membrane]
4. Isotetracosanoyl-CoA + LPA(19:0/0:0) => Coenzyme A + PA(19:0/i-24:0); catalyst: 1-acyl-sn-glycerol-3-phosphate acyltransferase alpha (AGPAT1)
5. Water + PA(19:0/i-24:0) => DG(19:0/i-24:0/0:0) + Phosphate; catalyst: Lipin 1 (LPIN1)
6. DG(19:0/i-24:0/0:0) + Isopentadecanoyl-CoA => Coenzyme A + TG(19:0/i-24:0/i-15:0); catalyst: Diacylglycerol O-acyltransferase 1 (DGAT1)

Linked pathways
Glycolysis via Dihydroxyacetone phosphate

References
PMID 8944226